EMBL GEMs Helicobacter rodentium ATCC 700285: Histidine metabolism
Organism: Helicobacter rodentium ATCC 700285
9 reactions and 9 genes.
The model file names no subsystems; reactions are grouped by the subsystem or pathway that their identifiers have in BiGG, VMH, KEGG or MetaCyc, so a group may be only a fragment of its pathway.

1. Histidinol-phosphatase (HISTP), EC 3.1.3.15
   H2O + L-Histidinol phosphate → L-Histidinol + Phosphate  (cytosol)
   Genes: BS85_RS0108980

2. Histidinol dehydrogenase (HISTD), EC 1.1.1.23
   H2O + L-Histidinol + 2 NAD+ → 3 H+ + L-Histidine + 2 NADH  (cytosol)
   Genes: hisD

3. Phosphoribosylpyrophosphate synthetase (PRPPS), EC 2.7.6.1
   ATP + Alpha-D-Ribose 5-phosphate ⇌ AMP + H+ + 5-Phospho-alpha-D-ribose 1-diphosphate  (cytosol)
   Genes: BS85_RS0102560

4. ATP phosphoribosyltransferase (ATPPRT), EC 2.4.2.17
   ATP + 5-Phospho-alpha-D-ribose 1-diphosphate → Diphosphate + 1-(5-Phosphoribosyl)-ATP  (cytosol)
   Genes: hisG

5. Phosphoribosyl-ATP pyrophosphatase (PRATPP), EC 3.6.1.31
   H2O + 1-(5-Phosphoribosyl)-ATP → H+ + Diphosphate + 1-(5-Phosphoribosyl)-AMP  (cytosol)
   Genes: hisIE

6. Phosphoribosyl-AMP cyclohydrolase (PRAMPC), EC 3.5.4.19
   H2O + 1-(5-Phosphoribosyl)-AMP → 1-(5-Phosphoribosyl)-5-[(5-phosphoribosylamino)methylideneamino]imidazole-4-carboxamide  (cytosol)
   Genes: hisIE

7. 1-(5-phosphoribosyl)-5-[(5-phosphoribosylamino)methylideneamino)imidazole-4-carboxamide isomerase (PRMICI), EC 5.3.1.16
   1-(5-Phosphoribosyl)-5-[(5-phosphoribosylamino)methylideneamino]imidazole-4-carboxamide ⇌ 5-[(5-phospho-1-deoxyribulos-1-ylamino)methylideneamino]-1-(5-phosphoribosyl)imidazole-4-carboxamide  (cytosol)
   Genes: hisA

8. Imidazole-glycerol-3-phosphate synthase (IG3PS), EC 4.1.3.-
   L-Glutamine + 5-[(5-phospho-1-deoxyribulos-1-ylamino)methylideneamino]-1-(5-phosphoribosyl)imidazole-4-carboxamide → 5-Amino-1-(5-Phospho-D-ribosyl)imidazole-4-carboxamide + D-erythro-1-(Imidazol-4-yl)glycerol 3-phosphate + L-Glutamate + H+  (cytosol)
   Genes: hisF or (hisF and hisH)

9. Imidazoleglycerol-phosphate dehydratase (IGPDH), EC 4.2.1.19
   D-erythro-1-(Imidazol-4-yl)glycerol 3-phosphate → H2O + 3-(Imidazol-4-yl)-2-oxopropyl phosphate  (cytosol)
   Genes: hisB